Aminoacyl-tRNA biosynthesis in Homo sapiens
Subsystem of ecModel (SysBioChalmers/EnzymeConstrained_humanModels), a genome-scale metabolic model of Homo sapiens. It holds 20 reactions and 20 genes.

- ATP [cytosol] + tRNA(tyr) [cytosol] + tyrosine [cytosol] + 3.6075e-05 prot_P54577 [extracellular] -> AMP [cytosol] + L-tyrosyl-tRNA(tyr) [cytosol] + PPi [cytosol]. (No1), encoded by YARS1.
- alanine [cytosol] + ATP [cytosol] + tRNA(ala) [cytosol] + 2.3148e-06 prot_P49588 [extracellular] -> AMP [cytosol] + L-alanyl-tRNA(ala) [cytosol] + PPi [cytosol]. (No1), encoded by AARS1.
- arginine [cytosol] + ATP [cytosol] + tRNA(arg) [cytosol] + 1.7921e-05 prot_P54136 [extracellular] -> AMP [cytosol] + L-arginyl-tRNA(arg) [cytosol] + PPi [cytosol]. (No1), encoded by RARS1.
- asparagine [cytosol] + ATP [cytosol] + tRNA(asn) [cytosol] + 2.7503e-05 prot_O43776 [extracellular] -> AMP [cytosol] + L-asparaginyl-tRNA(asn) [cytosol] + PPi [cytosol]. (No1), encoded by NARS1.
- aspartate [cytosol] + ATP [cytosol] + tRNA(asp) [cytosol] + 4.1459e-05 prot_P14868 [extracellular] -> AMP [cytosol] + L-aspartyl-tRNA(asp) [cytosol] + PPi [cytosol]. (No1), encoded by DARS1.
- ATP [cytosol] + cysteine [cytosol] + tRNA(cys) [cytosol] + 1.9562e-06 prot_P49589 [extracellular] -> AMP [cytosol] + L-cysteinyl-tRNA(cys) [cytosol] + PPi [cytosol]. (No1), encoded by CARS1.
- ATP [cytosol] + glutamine [cytosol] + tRNA(gln) [cytosol] + 9.9206e-05 prot_P47897 [extracellular] -> AMP [cytosol] + L-glutaminyl-tRNA(gln) [cytosol] + PPi [cytosol]. (No1), encoded by QARS1.
- ATP [cytosol] + glutamate [cytosol] + tRNA(glu) [cytosol] + 3.4294e-06 prot_P07814 [extracellular] -> AMP [cytosol] + L-glutamyl-tRNA(glu) [cytosol] + PPi [cytosol]. (No1), encoded by EPRS1.
- ATP [cytosol] + glycine [cytosol] + tRNA(gly) [cytosol] + 1.6693e-05 prot_P41250 [extracellular] -> AMP [cytosol] + glycyl-tRNA(gly) [cytosol] + PPi [cytosol]. (No1), encoded by GARS1.
- ATP [cytosol] + histidine [cytosol] + tRNA(his) [cytosol] + 6.9444e-06 prot_P12081 [extracellular] -> AMP [cytosol] + L-histidyl-tRNA(his) [cytosol] + PPi [cytosol]. (No1), encoded by HARS1.
- ATP [cytosol] + isoleucine [cytosol] + tRNA(ile) [cytosol] + 2.6709e-06 prot_P41252 [extracellular] -> AMP [cytosol] + L-isoleucyl-tRNA(ile) [cytosol] + PPi [cytosol]. (No1), encoded by IARS1.
- ATP [cytosol] + leucine [cytosol] + tRNA(leu) [cytosol] + 0.00034722 prot_Q9P2J5 [extracellular] -> AMP [cytosol] + L-leucyl-tRNA(leu) [cytosol] + PPi [cytosol]. (No1), encoded by LARS1.
- ATP [cytosol] + lysine [cytosol] + tRNA(lys) [cytosol] + 6.4901e-06 prot_Q15046 [extracellular] -> AMP [cytosol] + L-lysyl-tRNA(lys) [cytosol] + PPi [cytosol]. (No1), encoded by KARS1.
- ATP [cytosol] + methionine [cytosol] + tRNA(met) [cytosol] + 0.0084175 prot_P56192 [extracellular] -> AMP [cytosol] + L-methionyl-tRNA(met) [cytosol] + PPi [cytosol]. (No1), encoded by MARS1.
- ATP [cytosol] + phenylalanine [cytosol] + tRNA(phe) [cytosol] + 9.5785e-05 prot_Q9NSD9 [extracellular] + 9.5785e-05 prot_Q9Y285 [extracellular] -> AMP [cytosol] + L-phenylalanyl-tRNA(phe) [cytosol] + PPi [cytosol]. (No1), encoded by FARSB and FARSA.
- ATP [cytosol] + proline [cytosol] + tRNA(pro) [cytosol] + 3.4294e-06 prot_P07814 [extracellular] -> AMP [cytosol] + L-prolyl-tRNA(pro) [cytosol] + PPi [cytosol]. (No1), encoded by EPRS1.
- ATP [cytosol] + serine [cytosol] + tRNA(ser) [cytosol] + 7.1225e-05 prot_P49591 [extracellular] -> AMP [cytosol] + L-seryl-tRNA(ser) [cytosol] + PPi [cytosol]. (No1), encoded by SARS1.
- ATP [cytosol] + threonine [cytosol] + tRNA(thr) [cytosol] + 3.0864e-06 prot_P26639 [extracellular] -> AMP [cytosol] + L-threonyl-tRNA(thr) [cytosol] + PPi [cytosol]. (No1), encoded by TARS1.
- ATP [cytosol] + tRNA(trp) [cytosol] + tryptophan [cytosol] + 0.00019841 prot_P23381 [extracellular] -> AMP [cytosol] + L-tryptophanyl-tRNA(trp) [cytosol] + PPi [cytosol]. (No1), encoded by WARS1.
- ATP [cytosol] + tRNA(val) [cytosol] + valine [cytosol] + 5.5556e-06 prot_P26640 [extracellular] -> AMP [cytosol] + L-valyl-tRNA(val) [cytosol] + PPi [cytosol]. (No1), encoded by VARS1.